One subsystem of EMBL GEMs Rhizobium rhizosphaerae MH17, a genome-scale metabolic model of Rhizobium rhizosphaerae MH17: 3 reactions and 3 genes.
The model file names no subsystems; reactions are grouped by the subsystem or pathway that their identifiers have in BiGG, VMH, KEGG or MetaCyc, so a group may be only a fragment of its pathway.

1. Acetoin dehydrogenase, EC 1.1.1.303
   NAD+ + R Acetoin -> H+ + NADH + Diacetyl  (cytosol)
   Genes: WP_075635268.1

2. Acetoin dehydrogenase
   NADP+ + R Acetoin -> H+ + NADPH + Diacetyl  (cytosol)
   Genes: WP_075635268.1

3. HCO3 equilibration reaction, EC 4.2.1.1
   CO2 + H2O <-> H+ + Bicarbonate  (cytosol)
   Genes: WP_075635193.1 or WP_075635942.1 (can also be spontaneous)

Genes: WP_075635268.1, WP_075635193.1, WP_075635942.1

Subsystem: Butanoate metabolism